One subsystem of EMBL GEMs Clostridium botulinum A str Hall, a genome-scale metabolic model of Clostridium botulinum A str Hall: 9 reactions and 5 genes.
The model file names no subsystems; reactions are grouped by the subsystem or pathway that their identifiers have in BiGG, VMH, KEGG or MetaCyc, so a group may be only a fragment of its pathway.

1. Tetrahydrodipicolinate acetyltransferase, EC 2.3.1.-, 2.3.1.89
   Acetyl-CoA + H2O + 2,3,4,5-Tetrahydrodipicolinate => CoA + N Acetyl L 2 amino 6 oxopimelate  (cytosol)
   Genes: YP_001388835.1

2. Acetyl L L diaminopimelate aminotransferase
   L-Glutamate + N Acetyl L 2 amino 6 oxopimelate => 2-Oxoglutarate + N6 Acetyl LL 2 6 diaminopimelate  (cytosol)
   Genes: YP_001388883.1

3. N6 acetyl LL 2 6 diaminoheptanedioate amidohydrolase
   H2O + N6 Acetyl LL 2 6 diaminopimelate <=> LL-2,6-Diaminoheptanedioate + Acetate  (cytosol)

4. Dihydroxy acid dehydratase  2 3 dihydroxy 3 methylpentanoate
   (R)-2,3-Dihydroxy-3-methylpentanoate => H2O + R 2 Oxo 3 methylpentanoate  (cytosol)
   Genes: YP_001386245.1

5. Isoleucine dehydrogenase, EC 1.4.1.20, 1.4.1.9
   H2O + L-Isoleucine + NAD+ <=> H+ + NADH + Ammonium + R 2 Oxo 3 methylpentanoate  (cytosol)

6. Ornithine carbamoyltransferase, EC 2.1.3.3
   Carbamoyl phosphate + L Ornithine <=> L-Citrulline + H+ + Phosphate  (cytosol)
   Genes: YP_001388617.1

7. O succinylhomoserine lyase  methanethiol, EC 4.2.99.9
   O-Succinyl-L-homoserine + Methanethiol => H+ + L-Methionine + Succinate  (cytosol)

8. L methionine R oxide  H2O2
   Hydrogen peroxide + L-Methionine => H2O + L methionine R oxide  (cytosol)
   Genes: YP_001388047.1

9. L methionine R oxide reductase  trdrd
   Reduced thioredoxin + L methionine R oxide => H2O + L-Methionine + Oxidized thioredoxin  (cytosol)
   Genes: YP_001388047.1

Subsystem: Amino acids and related molecules